# Cardiolipin Biosynthesis CL(14:0/14:1(11Z)/16:1(9Z)/20:1(13Z)) (PW008383)

Organism: Saccharomyces cerevisiae S288C
Source: YMDB

## Proteins
Probable 1-acyl-sn-glycerol-3-phosphate acyltransferase (SLC1, YDL052C, P33333); Glycerol-3-phosphate O-acyltransferase 1 (GPT1, YBL011W, P32784); Glycerol-3-phosphate O-acyltransferase 2 (GPT2, YKR067W, P36148); Lysophospholipid acyltransferase (ALE1, YOR175C, Q08548); CDP-diacylglycerol--glycerol-3-phosphate 3-phosphatidyltransferase (PGS1, YCL004W, P25578); Phosphatidate cytidylyltransferase (CDS1, YBR029C, P38221); Cardiolipin synthase (CRD1, YDL142C, Q07560); Lipase 5 (TGL5, YOR081C, Q12043); Lipase 4 (TGL4, YKR089C, P36165); Phosphatidylglycerophosphatase GEP4, mitochondrial (GEP4, YHR100C, P38812); Taz1p (N1NWI7); Cld1p (N1P9W4); Mitochondrial distribution and morphology protein 35 (MDM35, YKL053C-A, O60200); Mitochondrial distribution and morphology protein 10 (MDM10, YAL010C, P18409); Maintenance of mitochondrial morphology protein 1 (MMM1, YLL006W, P41800); Mitochondrial distribution and morphology protein 34 (MDM34, YGL219C, P53083); Phosphatidate cytidylyltransferase, mitochondrial (TAM41, YGR046W, P53230); Protein UPS1, mitochondrial (UPS1, YLR193C, Q05776); Lysophosphatidic acid:oleoyl-CoA acyltransferase 1 (LOA1, YPR139C, Q06508); Mitochondrial distribution and morphology protein 12 (MDM12, YOL009C, Q92328)

## Metabolites
Coenzyme A; Glycerol 3-phosphate; Pyrophosphate; LPA(16:0/0:0); Cytidine triphosphate; Palmityl-CoA; Dihydroxyacetone phosphate; Cytidine monophosphate; NADPH; NADP; hexadec-2-enoyl-CoA; palmitoyl-CoA; hydron; water; phosphate; PA(16:0/16:1(9Z)); CL(14:0/14:1(11Z)/16:1(9Z)/20:1(13Z)); 1-MLCL(0:0/16:0/16:0/16:0); 2-MLCL(16:0/16:0/16:0/0:0); CDP-DG(14:0/14:1(11Z)); CDP-DG(16:1(9Z)/20:1(13Z)); PA(14:0/14:1(11Z)); PGP(16:0/16:0); PG(16:0/16:0); Glycerone phosphate

## Reactions of these enzymes among the pathway's metabolites
1. PA(14:0/14:1(11Z)) + Hydrogen Ion + Cytidine triphosphate => Pyrophosphate + CDP-DG(14:0/14:1(11Z)); enzyme: Phosphatidate cytidylyltransferase (CDS1), Phosphatidate cytidylyltransferase, mitochondrial (TAM41)
2. CDP-DG(14:0/14:1(11Z)) + Glycerol 3-phosphate => PGP(16:0/16:0) + Hydrogen Ion + Cytidine monophosphate; enzyme: CDP-diacylglycerol--glycerol-3-phosphate 3-phosphatidyltransferase (PGS1)
3. PGP(16:0/16:0) + water => phosphate + PG(16:0/16:0); enzyme: Phosphatidylglycerophosphatase GEP4, mitochondrial (GEP4)
4. PG(16:0/16:0) + CDP-DG(16:1(9Z)/20:1(13Z)) => Cytidine monophosphate + Hydrogen Ion + CL(14:0/14:1(11Z)/16:1(9Z)/20:1(13Z)); enzyme: Cardiolipin synthase (CRD1)
5. CL(14:0/14:1(11Z)/16:1(9Z)/20:1(13Z)) => 1-MLCL(0:0/16:0/16:0/16:0); enzyme: Cld1p (N1P9W4)
6. 2-MLCL(16:0/16:0/16:0/0:0) => CL(14:0/14:1(11Z)/16:1(9Z)/20:1(13Z)); enzyme: Taz1p (N1NWI7)